Staurosporine biosynthesis - Pseudonocardia sp. EC080610-09
KEGG pathway pseq00404
Organism: Pseudonocardia sp. EC080610-09 (Prokaryotes > Bacteria > Actinomycetota > Pseudonocardia)
The steps and any description are KEGG's general ones. This genome's genes are matched to them by orthology.
Class: Metabolism > Biosynthesis of other secondary metabolites

Reactions
- L-Tryptophan => 7-Chloro-L-tryptophan. L-Tryptophan + FADH2 + Cl- + Oxygen + H+ <=> 7-Chloro-L-tryptophan + FAD + 2 H2O (R09570, EC 1.14.19.9). Catalysed by tryptophan 7-halogenase: AD006_32415.
- dTDP-3-amino-2,3,6-trideoxy-4-keto-D-glucose <=> dTDP-3-amino-4-oxo-2,3,6-trideoxy-L-allose (R11138). Catalysed by 5-epimerase: AD006_30045.
